A KEGG organism pathway
Organism: Tissierella sp. Yu-01 (Prokaryotes > Bacteria > other Bacillota > Tissierella)
Projected from a reference pathway through KEGG orthologs, so not all of it need apply to this organism.

Reaction sequence 1:
1) alpha-D-Glucose => alpha-D-Glucose 6-phosphate. ATP + alpha-D-Glucose <=> ADP + alpha-D-Glucose 6-phosphate (R01786, EC 2.7.1.2). Catalysed by glucokinase: P3962_02210, P3962_10155.
2) alpha-D-Glucose 6-phosphate <=> D-Fructose 6-phosphate (R13199, EC 5.3.1.9). Catalysed by glucose-6-phosphate isomerase: P3962_08385.
3) D-Fructose 6-phosphate => D-Fructose 1,6-bisphosphate. ATP + D-Fructose 6-phosphate <=> ADP + D-Fructose 1,6-bisphosphate (R00756, EC 2.7.1.11). Catalysed by 6-phosphofructokinase 1: pfkA (P3962_00970); ATP-dependent phosphofructokinase / diphosphate-dependent phosphofructokinase: P3962_13240.
4) D-Fructose 1,6-bisphosphate <=> Glycerone phosphate + D-Glyceraldehyde 3-phosphate (R01068, EC 4.1.2.13). Catalysed by fructose-bisphosphate aldolase, class II: fba (P3962_05360).
5) Glycerone phosphate <=> D-Glyceraldehyde 3-phosphate. D-Glyceraldehyde 3-phosphate <=> Glycerone phosphate (R01015, EC 5.3.1.1). Catalysed by triosephosphate isomerase (TIM): tpiA (P3962_06540).
6) D-Glyceraldehyde 3-phosphate <=> 3-Phospho-D-glyceroyl phosphate. D-Glyceraldehyde 3-phosphate + Orthophosphate + NAD+ <=> 3-Phospho-D-glyceroyl phosphate + NADH + H+ (R01061, EC 1.2.1.59). Catalysed by glyceraldehyde-3-phosphate dehydrogenase (NAD(P)+) (phosphorylating): P3962_06115, gap (P3962_06550). Alternatively: D-Glyceraldehyde 3-phosphate + Orthophosphate + NADP+ <=> 3-Phospho-D-glyceroyl phosphate + NADPH + H+ (R01063, EC 1.2.1.59). Catalysed by glyceraldehyde-3-phosphate dehydrogenase (NAD(P)+) (phosphorylating): P3962_06115, gap.
7) 3-Phospho-D-glyceroyl phosphate <=> 3-Phospho-D-glycerate. ATP + 3-Phospho-D-glycerate <=> ADP + 3-Phospho-D-glyceroyl phosphate (R01512, EC 2.7.2.3). Catalysed by phosphoglycerate kinase: pgk (P3962_06110), P3962_06545.
8) 3-Phospho-D-glycerate <=> 2-Phospho-D-glycerate. 2-Phospho-D-glycerate <=> 3-Phospho-D-glycerate (R01518, EC 5.4.2.12). Catalysed by 2,3-bisphosphoglycerate-independent phosphoglycerate mutase: gpmI (P3962_06535).
9) 2-Phospho-D-glycerate <=> Phosphoenolpyruvate. 2-Phospho-D-glycerate <=> Phosphoenolpyruvate + H2O (R00658, EC 4.2.1.11). Catalysed by enolase 1/2/3: eno (P3962_06530).
10) Phosphoenolpyruvate => Pyruvate. ATP + Pyruvate <=> ADP + Phosphoenolpyruvate (R00200, EC 2.7.1.40). Catalysed by pyruvate kinase: pyk (P3962_00975).

Reaction sequence 2:
1) Pyruvate + Thiamin diphosphate => 2-(alpha-Hydroxyethyl)thiamine diphosphate. Pyruvate + Thiamin diphosphate <=> 2-(alpha-Hydroxyethyl)thiamine diphosphate + CO2 (R00014, EC 1.2.4.1). Catalysed by pyruvate dehydrogenase E1 component subunit alpha: pdhA (P3962_11110); pyruvate dehydrogenase E1 component subunit beta: P3962_11115.
2) 2-(alpha-Hydroxyethyl)thiamine diphosphate + Enzyme N6-(lipoyl)lysine <=> [Dihydrolipoyllysine-residue acetyltransferase] S-acetyldihydrolipoyllysine + Thiamin diphosphate (R03270, EC 1.2.4.1). Catalysed by pyruvate dehydrogenase E1 component subunit alpha: pdhA; pyruvate dehydrogenase E1 component subunit beta: P3962_11115.
3) [Dihydrolipoyllysine-residue acetyltransferase] S-acetyldihydrolipoyllysine <=> Acetyl-CoA + Enzyme N6-(dihydrolipoyl)lysine. Acetyl-CoA + Enzyme N6-(dihydrolipoyl)lysine <=> CoA + [Dihydrolipoyllysine-residue acetyltransferase] S-acetyldihydrolipoyllysine (R02569, EC 2.3.1.12). Catalysed by pyruvate dehydrogenase E2 component (dihydrolipoyllysine-residue acetyltransferase): P3962_11120.
* Alternative to steps 1-3: Pyruvate => Acetyl-CoA. Pyruvate + CoA + NAD+ <=> Acetyl-CoA + CO2 + NADH + H+ (R00209, EC 1.2.1.104). Catalysed by pyruvate dehydrogenase E1 component subunit alpha: pdhA; pyruvate dehydrogenase E1 component subunit beta: P3962_11115; dihydrolipoyl dehydrogenase: lpdA (P3962_07585), lpdA (P3962_11125); pyruvate dehydrogenase E2 component (dihydrolipoyllysine-residue acetyltransferase): P3962_11120. Alternatively: 2 Reduced ferredoxin + Acetyl-CoA + CO2 + 2 H+ <=> 2 Oxidized ferredoxin + Pyruvate + CoA (R01196, EC 1.2.7.1, 1.2.7.11). Catalysed by 2-oxoglutarate/2-oxoacid ferredoxin oxidoreductase subunit alpha: P3962_03925, P3962_05065, P3962_07075; 2-oxoglutarate/2-oxoacid ferredoxin oxidoreductase subunit beta: P3962_03930, P3962_05070, P3962_07070; pyruvate-ferredoxin/flavodoxin oxidoreductase: nifJ (P3962_00910), nifJ (P3962_14730). Alternatively: Pyruvate + CoA + Oxidized flavodoxin <=> Acetyl-CoA + CO2 + Reduced flavodoxin (R10866, EC 1.2.8.1). Catalysed by pyruvate-ferredoxin/flavodoxin oxidoreductase: nifJ.
4) Enzyme N6-(dihydrolipoyl)lysine <=> Enzyme N6-(lipoyl)lysine. Enzyme N6-(dihydrolipoyl)lysine + NAD+ <=> Enzyme N6-(lipoyl)lysine + NADH + H+ (R07618, EC 1.8.1.4). Catalysed by dihydrolipoyl dehydrogenase: lpdA.

Further reactions:
* Oxaloacetate => Phosphoenolpyruvate. ATP + Oxaloacetate <=> ADP + Phosphoenolpyruvate + CO2 (R00341, EC 4.1.1.49). Catalysed by phosphoenolpyruvate carboxykinase (ATP): P3962_00990.
* beta-D-Glucose => beta-D-Glucose 6-phosphate. ATP + beta-D-Glucose <=> ADP + beta-D-Glucose 6-phosphate (R01600, EC 2.7.1.2). Catalysed by glucokinase: P3962_02210, P3962_10155.
* alpha-D-Glucose 6-phosphate <=> beta-D-Glucose 6-phosphate (R02739, EC 5.3.1.9). Catalysed by glucose-6-phosphate isomerase: P3962_08385.
* alpha-D-Glucose 6-phosphate <=> beta-D-Fructose 6-phosphate (R02740, EC 5.3.1.9). Catalysed by glucose-6-phosphate isomerase: P3962_08385.
* D-Fructose 6-phosphate <=> D-Fructose 1,6-bisphosphate. Diphosphate + D-Fructose 6-phosphate <=> Orthophosphate + D-Fructose 1,6-bisphosphate (R00764, EC 2.7.1.90). Catalysed by ATP-dependent phosphofructokinase / diphosphate-dependent phosphofructokinase: P3962_13240.
* Pyruvate <=> Phosphoenolpyruvate. ATP + Pyruvate + Orthophosphate <=> AMP + Phosphoenolpyruvate + Diphosphate (R00206, EC 2.7.9.1). Catalysed by pyruvate, orthophosphate dikinase: ppdK (P3962_01920).
* Acetaldehyde <=> Acetate. Acetaldehyde + NAD+ + H2O <=> Acetate + NADH + H+ (R00710, EC 1.2.1.3). Catalysed by aldehyde dehydrogenase (NAD+): P3962_00140.
* Ethanol <=> Acetaldehyde. Ethanol + NAD+ <=> Acetaldehyde + NADH + H+ (R00754, EC 1.1.1.1). Catalysed by S-(hydroxymethyl)glutathione dehydrogenase / alcohol dehydrogenase: P3962_13625.
* D-Glucose 1-phosphate <=> alpha-D-Glucose 6-phosphate (R00959, EC 5.4.2.2). Catalysed by phosphoglucomutase: P3962_05245.

Compounds on the reference map, across all species:
Pyruvate; Acetyl-CoA; D-Glucose; Acetate; Oxaloacetate; Thiamin diphosphate; Phosphoenolpyruvate; Acetaldehyde; D-Fructose 6-phosphate; D-Glucose 1-phosphate; Glycerone phosphate; D-Glyceraldehyde 3-phosphate; (S)-Lactate; 3-Phospho-D-glycerate; beta-D-Glucose; 3-Phospho-D-glyceroyl phosphate; alpha-D-Glucose; D-Fructose 1,6-bisphosphate; Ethanol; 2-Phospho-D-glycerate; alpha-D-Glucose 6-phosphate; 2,3-Bisphospho-D-glycerate; beta-D-Glucose 6-phosphate; Salicin; 2-(alpha-Hydroxyethyl)thiamine diphosphate; Arbutin; Arbutin 6-phosphate; Salicin 6-phosphate; Enzyme N6-(lipoyl)lysine; Enzyme N6-(dihydrolipoyl)lysine; [Dihydrolipoyllysine-residue acetyltransferase] S-acetyldihydrolipoyllysine

Name of this pathway: Glycolysis / Gluconeogenesis - Tissierella sp. Yu-01
KEGG pathway tis00010
Class: Metabolism > Carbohydrate metabolism

Glycolysis is the process of converting glucose into pyruvate and generating small amounts of ATP (energy) and NADH (reducing power). It is a central pathway that produces important precursor metabolites: six-carbon compounds of glucose-6P and fructose-6P and three-carbon compounds of glycerone-P, glyceraldehyde-3P, glycerate-3P, phosphoenolpyruvate, and pyruvate. Acetyl-CoA, another important precursor metabolite, is produced by oxidative decarboxylation of pyruvate. When the enzyme genes of this pathway are examined in completely sequenced genomes, the reaction steps of three-carbon compounds from glycerone-P to pyruvate form a conserved core module, which is found in almost all organisms and which sometimes contains operon structures in bacterial genomes. Gluconeogenesis is a synthesis pathway of glucose from noncarbohydrate precursors. It is essentially a reversal of glycolysis with minor variations of alternative paths.

Modules complete in this genome:
* Glycolysis, core module involving three-carbon compounds (M00002)
* Glycolysis (Embden-Meyerhof pathway), glucose => pyruvate (M00001)
* Pyruvate oxidation, pyruvate => acetyl-CoA (M00307)

Related pathways:
* Citrate cycle (TCA cycle); Pentose phosphate pathway; Starch and sucrose metabolism; Pyruvate metabolism; Propanoate metabolism; Carbon fixation by Calvin cycle
